One subsystem of minimal_trustworthy_baseline_v1 (nk17111025-hub/ATCC23270-GEM), a genome-scale metabolic model of an organism or community that the file does not name: 9 reactions.
The model file names no subsystems; reactions are grouped by the subsystem or pathway that their identifiers have in BiGG, VMH, KEGG or MetaCyc, so a group may be only a fragment of its pathway.

reaction | equation | compartment | EC | gene rule | PMID
phosphoribosyl-ATP pyrophosphatase | H2O + Phosphoribosyl-ATP -> H+ + Pyrophosphate + Phosphoribosyl-AMP | cytoplasm | 3.6.1.31 | - | -
phosphoribosyl-AMP cyclohydrolase | H2O + Phosphoribosyl-AMP -> Phosphoribosyl-formimino-AICAR-phosphate | cytoplasm | 3.5.4.19 | - | -
1-(5-phosphoribosyl)-5-[(5-phosphoribosylamino)methylideneamino)imidazole-4-carboxamide isomerase | Phosphoribosyl-formimino-AICAR-phosphate -> Phosphoribulosyl-formimino-AICAR-phosphate | cytoplasm | 5.3.1.16 | - | -
Imidazole-glycerol-3-phosphate synthase | L-Glutamine + Phosphoribulosyl-formimino-AICAR-phosphate -> H+ + L-Glutamate + D-erythro-1-imidazol-4-ylglycerol_3-phosphate + AICAR | cytoplasm | 2.4.2.-, 4.1.3.-, 4.3.2. | - | -
imidazoleglycerol-phosphate dehydratase | D-erythro-1-imidazol-4-ylglycerol_3-phosphate -> H2O + 3-Imidazol-4-yl-2-oxopropyl_phosphate | cytoplasm | 4.2.1.19 | - | -
histidinol-phosphate transaminase | L-Glutamate + 3-Imidazol-4-yl-2-oxopropyl_phosphate <-> 2-Oxoglutarate + L-Histidinol_phosphate | cytoplasm | 2.6.1.9 | - | -
Histidinol-phosphatase | H2O + L-Histidinol_phosphate -> Orthophosphate + L-Histidinol | cytoplasm | 3.1.3.15 | - | -
ATP phosphoribosyltransferase | Pyrophosphate + Phosphoribosyl-ATP <-> ATP + PRPP | cytoplasm | 2.4.2.17 | - | -
phosphoribosylpyrophosphate synthetase | ATP + D-Ribose_5-phosphate -> H+ + AMP + PRPP | cytoplasm | 2.7.6.1 | - | -

Subsystem: Histidine metabolism